# Cardiolipin Biosynthesis CL(22:6(4Z,7Z,10Z,13Z,16Z,19Z)/18:4(6Z,9Z,12Z,15Z)/18:1(9Z)/18:2(9Z,12Z)) (SMP0245085)

Organism: Homo sapiens
Category: Metabolite Pathway / Metabolic

## Description
Cardiolipin (CL) is an important component of the inner mitochondrial membrane where it constitutes about 20% of the total lipid composition. It is essential for the optimal function of numerous enzymes that are involved in mitochondrial energy metabolism (Wikipedia). Cardiolipin biosynthesis occurs mainly in the mitochondria, but there also exists an alternative synthesis route for CDP-diacylglycerol that takes place in the endoplasmic reticulum. This second route may supplement this pathway. All membrane-localized enzymes are coloured dark green in the image. First, dihydroxyacetone phosphate (or glycerone phosphate) from glycolysis is used by the cytosolic enzyme glycerol-3-phosphate dehydrogenase [NAD(+)] to synthesize sn-glycerol 3-phosphate. Second, the mitochondrial outer membrane enzyme glycerol-3-phosphate acyltransferase esterifies an acyl-group to the sn-1 position of sn-glycerol 3-phosphate to form 1-acyl-sn-glycerol 3-phosphate (lysophosphatidic acid or LPA). Third, the enzyme 1-acyl-sn-glycerol-3-phosphate acyltransferase converts LPA into phosphatidic acid (PA or 1,2-diacyl-sn-glycerol 3-phosphate) by esterifying an acyl-group to the sn-2 position of the glycerol backbone. PA is then transferred to the inner mitochondrial membrane to continue cardiolipin synthesis. Fourth, magnesium-dependent phosphatidate cytidylyltransferase catalyzes the conversion of PA into CDP-diacylglycerol. Fifth, CDP-diacylglycerol--glycerol-3-phosphate 3-phosphatidyltransferase synthesizes phosphatidylglycerophosphate (PGP). Sixth, phosphatidylglycerophosphatase and protein-tyrosine phosphatase dephosphorylates PGP to form phosphatidylglycerol (PG). Last, cardiolipin synthase catalyzes the synthesis of cardiolipin by transferring a phosphatidyl group from a second CDP-diacylglycerol to PG. It requires a divalent metal cation cofactor.

## Proteins
Glycerol-3-phosphate dehydrogenase [NAD(+)], cytoplasmic (GPD1, P21695); 1-Acyl-sn-glycerol-3-phosphate acyltransferase epsilon (AGPAT5, Q9NUQ2); Phosphatidate cytidylyltransferase 2 (CDS2, O95674); CDP-diacylglycerol--glycerol-3-phosphate 3-phosphatidyltransferase, mitochondrial (PGS1, Q32NB8); Phosphatidylglycerophosphatase and protein-tyrosine phosphatase 1 (PTPMT1, Q8WUK0); Cardiolipin synthase (CRLS1, Q9UJA2); Glycerol-3-phosphate acyltransferase

## Genes in the diagram
GPAM

## Metabolites
CDP-DG(18:1(9Z)/18:2(9Z,12Z)); Coenzyme A; Cytidine monophosphate; Cytidine triphosphate; Dihydroxyacetone phosphate; Docosahexaenoyl-CoA; Glycerol 3-phosphate; Hydrogen Ion; LysoPA(22:6(4Z,7Z,10Z,13Z,16Z,19Z)/0:0); NAD; NADH; PA(22:6(4Z,7Z,10Z,13Z,16Z,19Z)/18:4(6Z,9Z,12Z,15Z)); PG(16:0/16:0); Phosphate; Pyrophosphate; Stearidonoyl-CoA; Water

## Reactions among these elements
1. Dihydroxyacetone phosphate + NADH => Glycerol 3-phosphate + NAD; enzyme: Glycerol-3-phosphate dehydrogenase [NAD(+)], cytoplasmic (GPD1)
2. Docosahexaenoyl-CoA + Glycerol 3-phosphate => Coenzyme A + LysoPA(22:6(4Z,7Z,10Z,13Z,16Z,19Z)/0:0); enzyme: Glycerol-3-phosphate acyltransferase (GPAM)

## References
PMID 16678169, PMID 21173190, PMID 22409430, PMID 18238778, PMID 24549054, PMID 7772607, PMID 14702039, PMID 17974005